Lactobacillus taiwanensis strain 601a (Tjmoutinho/Lactobacillus): D-Glutamine and D-glutamate metabolism
Organism: Lactobacillus taiwanensis
3 reactions and 3 genes.
The model file names no subsystems; reactions are grouped by the subsystem or pathway that their identifiers have in BiGG, VMH, KEGG or MetaCyc, so a group may be only a fragment of its pathway.

1. glutamate racemase (rxn00193_c), EC 5.1.1.3
   L-Glutamate <-> D-Glutamate  (cytosol)
   Genes: 508451_._10_._peg_._301 or 508451_._10_._peg_._871

2. UDP-N-acetylmuramoyl-L-alanine:D-glutamate ligase(ADP-forming) (rxn02008_c), EC 6.3.2.9
   ATP + D-Glutamate + UDP-N-acetylmuramoyl-L-alanine -> ADP + Phosphate + H+ + UDP-N-acetylmuramoyl-L-alanyl-D-glutamate  (cytosol)
   Genes: 508451_._10_._peg_._1138

3. UDP-N-acetylmuramate:L-alanine ligase (ADP-forming) (rxn02286_c), EC 6.3.2.8
   ATP + L-Alanine + UDP-MurNAc -> ADP + Phosphate + H+ + UDP-N-acetylmuramoyl-L-alanine  (cytosol)